One subsystem of Lactobacillus plantarum strain 5-2 (Tjmoutinho/Lactobacillus), a genome-scale metabolic model of Lactiplantibacillus plantarum: 109 reactions and 116 genes.
The model file names no subsystems; reactions are grouped by the subsystem or pathway that their identifiers have in BiGG, VMH, KEGG or MetaCyc, so a group may be only a fragment of its pathway.

- 2 H+ [cytosol] + H2 [cytosol] + Ubiquinone-8 [cytosol] → 2 H+ [extracellular] + Ubiquinol-8 [cytosol]. hydrogenase (ubiquinone-8: 2 protons) (EC 1.18.99.1), encoded by 1590_._152_._peg_._918.
- H2O [cytosol] + ATP [cytosol] + L-methionine R-oxide [extracellular] → ADP [cytosol] + Phosphate [cytosol] + H+ [cytosol] + L-methionine R-oxide [cytosol]. L-methionine R-oxide transport via ABC system, encoded by (1590_._152_._peg_._1554 or 1590_._152_._peg_._2073 or 1590_._152_._peg_._302) and (1590_._152_._peg_._1555 or 1590_._152_._peg_._2072 or 1590_._152_._peg_._300).
- H2O [cytosol] + ATP [cytosol] + Pb [cytosol] → ADP [cytosol] + Phosphate [cytosol] + H+ [cytosol] + Pb [extracellular]. Lead (Pb+2) ABC transporter, encoded by 1590_._152_._peg_._2646 or 1590_._152_._peg_._2881 or 1590_._152_._peg_._2910.
- Glycine [extracellular] + H+ [extracellular] ⇌ Glycine [cytosol] + H+ [cytosol]. glycine transport in/out via proton symport (EC 2.A.3.1.-), encoded by 1590_._152_._peg_._1616 or 1590_._152_._peg_._1972 or 1590_._152_._peg_._2890.
- H2O [cytosol] + ATP [cytosol] + L-alanylglycine [extracellular] → ADP [cytosol] + Phosphate [cytosol] + H+ [cytosol] + L-alanylglycine [cytosol]. oligopeptide-transporting ATPase (EC 3.6.3.23, 3.A.1.5.-), encoded by 1590_._152_._peg_._1073 or 1590_._152_._peg_._1071 or 1590_._152_._peg_._1072 or (1590_._152_._peg_._1069 or 1590_._152_._peg_._17 or 1590_._152_._peg_._172 or 1590_._152_._peg_._173 or 1590_._152_._peg_._3152 or 1590_._152_._peg_._630 or 1590_._152_._peg_._78).
- H2O [cytosol] + ATP [cytosol] + ala-L-Thr-L [extracellular] → ADP [cytosol] + Phosphate [cytosol] + H+ [cytosol] + ala-L-Thr-L [cytosol]. Dipeptide transport via ABC system (ala-thr) (EC 3.A.1.5.-), encoded by 1590_._152_._peg_._1073 or 1590_._152_._peg_._1071 or 1590_._152_._peg_._1072 or (1590_._152_._peg_._1069 or 1590_._152_._peg_._17 or 1590_._152_._peg_._172 or 1590_._152_._peg_._173 or 1590_._152_._peg_._3152 or 1590_._152_._peg_._630 or 1590_._152_._peg_._78).
- H2O [cytosol] + ATP [cytosol] + ala-L-glu-L [extracellular] → ADP [cytosol] + Phosphate [cytosol] + H+ [cytosol] + ala-L-glu-L [cytosol]. Dipeptide transport via ABC system (ala-glu) (EC 3.A.1.5.-), encoded by 1590_._152_._peg_._1073 or 1590_._152_._peg_._1071 or 1590_._152_._peg_._1072 or (1590_._152_._peg_._1069 or 1590_._152_._peg_._17 or 1590_._152_._peg_._172 or 1590_._152_._peg_._173 or 1590_._152_._peg_._3152 or 1590_._152_._peg_._630 or 1590_._152_._peg_._78).
- Phosphoenolpyruvate [cytosol] + Salicin [extracellular] ⇌ Pyruvate [cytosol] + Salicin-6P [cytosol]. salicin transport via PEP:Pyr PTS, encoded by (1590_._152_._peg_._1174 or 1590_._152_._peg_._3030 or 1590_._152_._peg_._3043 or 1590_._152_._peg_._721) and (1590_._152_._peg_._3030 or 1590_._152_._peg_._3043 or 1590_._152_._peg_._721) and (1590_._152_._peg_._3030 or 1590_._152_._peg_._3043 or 1590_._152_._peg_._721) and 1590_._152_._peg_._1080.
- Phosphoenolpyruvate [cytosol] + GLUM [extracellular] ⇌ Pyruvate [cytosol] + D-Glucosamine phosphate [cytosol]. D-glucosamine transport via PEP:Pyr PTS, encoded by 1590_._152_._peg_._1080.
- Phosphoenolpyruvate [cytosol] + D-Fructose [extracellular] ⇌ Pyruvate [cytosol] + D-fructose-1-phosphate [cytosol]. D-fructose transport via PEP:Pyr PTS, encoded by (1590_._152_._peg_._1849 or 1590_._152_._peg_._3034) and (1590_._152_._peg_._1849 or 1590_._152_._peg_._3034) and 1590_._152_._peg_._1080 and 1590_._152_._peg_._1849.
- Phosphoenolpyruvate [cytosol] + D-Mannitol [extracellular] ⇌ Pyruvate [cytosol] + D-mannitol-1-phosphate [cytosol]. mannitol transport via PEP:Pyr PTS, encoded by 1590_._152_._peg_._1080 and 1590_._152_._peg_._200 and 1590_._152_._peg_._200 and 1590_._152_._peg_._202.
- Phosphoenolpyruvate [cytosol] + Maltose [extracellular] ⇌ Pyruvate [cytosol] + maltose-6-phosphate [cytosol]. maltose transport via PEP:Pyr PTS, encoded by 1590_._152_._peg_._1080.
- Phosphoenolpyruvate [cytosol] + Sucrose [extracellular] ⇌ Pyruvate [cytosol] + 6-Phosphosucrose [cytosol]. sucrose transport via PEP:Pyr PTS, encoded by (1590_._152_._peg_._161 or 1590_._152_._peg_._2788) and (1590_._152_._peg_._161 or 1590_._152_._peg_._2788) and 1590_._152_._peg_._1080.
- Phosphoenolpyruvate [cytosol] + Dulcose [extracellular] ⇌ Pyruvate [cytosol] + Galactitol 1-phosphate [cytosol]. Galactitol transport via PEP:Pyr PTS, encoded by 1590_._152_._peg_._1080 and 1590_._152_._peg_._3060 and 1590_._152_._peg_._3061.
- Phosphoenolpyruvate [cytosol] + N-Acetyl-D-glucosamine [extracellular] ⇌ Pyruvate [cytosol] + N-Acetyl-D-glucosamine 6-phosphate [cytosol]. N-Acetyl-D-glucosamine transport via PEP:Pyr PTS, encoded by (1590_._152_._peg_._2212 or 1590_._152_._peg_._2572) and (1590_._152_._peg_._2212 or 1590_._152_._peg_._2572) and 1590_._152_._peg_._1080.
- Phosphoenolpyruvate [cytosol] + Ursin [extracellular] ⇌ Pyruvate [cytosol] + Arbutin-6P [cytosol]. arbutin transport via PEP:Pyr PTS, encoded by (1590_._152_._peg_._1174 or 1590_._152_._peg_._3030 or 1590_._152_._peg_._3043 or 1590_._152_._peg_._721) and (1590_._152_._peg_._3030 or 1590_._152_._peg_._3043 or 1590_._152_._peg_._721) and (1590_._152_._peg_._3030 or 1590_._152_._peg_._3043 or 1590_._152_._peg_._721) and 1590_._152_._peg_._1080.
- Phosphoenolpyruvate [cytosol] + Sorbitol [extracellular] ⇌ Pyruvate [cytosol] + Sorbitol 6-phosphate [cytosol]. D-sorbitol transport via PEP:Pyr PTS, encoded by 1590_._152_._peg_._1080 and 1590_._152_._peg_._3122 and 1590_._152_._peg_._3124.
- Phosphoenolpyruvate [cytosol] + D-Mannose [extracellular] ⇌ Pyruvate [cytosol] + D-mannose-6-phosphate [cytosol]. D-mannose transport via PEP:Pyr PTS, encoded by 1590_._152_._peg_._507 or ((1590_._152_._peg_._505 or 1590_._152_._peg_._510 or 1590_._152_._peg_._511) and (1590_._152_._peg_._505 or 1590_._152_._peg_._510 or 1590_._152_._peg_._511) and 1590_._152_._peg_._1080 and 1590_._152_._peg_._506).
- D-Glucose [extracellular] + Phosphoenolpyruvate [cytosol] ⇌ Pyruvate [cytosol] + D-glucose-6-phosphate [cytosol]. D-glucose transport via PEP:Pyr PTS, encoded by 1590_._152_._peg_._1080.
- Phosphoenolpyruvate [cytosol] + TRHL [extracellular] ⇌ Pyruvate [cytosol] + Trehalose 6-phosphate [cytosol]. trehalose transport via PEP:Pyr PTS, encoded by (1590_._152_._peg_._229 or 1590_._152_._peg_._230 or 1590_._152_._peg_._2806) and (1590_._152_._peg_._229 or 1590_._152_._peg_._230 or 1590_._152_._peg_._2806) and 1590_._152_._peg_._1080.
- Phosphoenolpyruvate [cytosol] + CELB [extracellular] ⇌ Pyruvate [cytosol] + cellobiose 6-phoshate [cytosol]. cellobiose transport via PEP:Pyr PTS, encoded by ((1590_._152_._peg_._1173 or 1590_._152_._peg_._2419) and (1590_._152_._peg_._1175 or 1590_._152_._peg_._213 or 1590_._152_._peg_._247 or 1590_._152_._peg_._2608 or 1590_._152_._peg_._2714 or 1590_._152_._peg_._3025 or 1590_._152_._peg_._394 or 1590_._152_._peg_._397 or 1590_._152_._peg_._942)) or (1590_._152_._peg_._1174 or 1590_._152_._peg_._2420 or 1590_._152_._peg_._2607).
- H2O [cytosol] + ATP [cytosol] + Cd2+ [cytosol] → ADP [cytosol] + Phosphate [cytosol] + H+ [cytosol] + Cd2+ [extracellular]. Cadmium-translocating P-type ATPase (EC 3.6.3.3, 3.6.3.46, 3.A.3.-.-), encoded by 1590_._152_._peg_._2646 or 1590_._152_._peg_._2881 or 1590_._152_._peg_._2910.
- H2O [cytosol] + ATP [cytosol] + Glycerol-3-phosphate [extracellular] → ADP [cytosol] + Phosphate [cytosol] + H+ [cytosol] + Glycerol-3-phosphate [cytosol]. ATP phosphohydrolase (glycerol-3-phosphate-importing) (EC 3.6.3.20, 7.6.2.j), encoded by 1590_._152_._peg_._1122 or 1590_._152_._peg_._1121.
- H2O [cytosol] → H2O [extracellular]. H2Ot5, no gene assigned.
- L-Glutamate [extracellular] + Na+ [extracellular] ⇌ L-Glutamate [cytosol] + Na+ [cytosol]. Na+/glutamate symport, encoded by 1590_._152_._peg_._2451.
- H+ [extracellular] + L-Arabinose [extracellular] ⇌ H+ [cytosol] + L-Arabinose [cytosol]. L-arabinose transport via proton symport, encoded by 1590_._152_._peg_._3070.
- H2O [cytosol] + ATP [cytosol] + Cys-Gly [extracellular] → ADP [cytosol] + Phosphate [cytosol] + H+ [cytosol] + Cys-Gly [cytosol]. oligopeptide-transporting ATPase (EC 3.6.3.23, 3.A.1.5.-), encoded by 1590_._152_._peg_._1073 or 1590_._152_._peg_._1071 or 1590_._152_._peg_._1072 or (1590_._152_._peg_._1069 or 1590_._152_._peg_._17 or 1590_._152_._peg_._172 or 1590_._152_._peg_._173 or 1590_._152_._peg_._3152 or 1590_._152_._peg_._630 or 1590_._152_._peg_._78).
- H+ [extracellular] + GLCN [extracellular] ⇌ H+ [cytosol] + GLCN [cytosol]. D-gluconate transport via proton symport, reversible, encoded by 1590_._152_._peg_._1057.
- NH3 [extracellular] ⇌ NH3 [cytosol]. Ammonia transport via diffusion, encoded by 1590_._152_._peg_._313.
- H2O [cytosol] + ATP [cytosol] + Fe2+ [extracellular] → ADP [cytosol] + Phosphate [cytosol] + H+ [cytosol] + Fe2+ [cytosol]. iron (II) transport via ABC system, encoded by 1590_._152_._peg_._1238.
- H2O [cytosol] + ATP [cytosol] + Gly-Met [extracellular] → ADP [cytosol] + Phosphate [cytosol] + H+ [cytosol] + Gly-Met [cytosol]. oligopeptide-transporting ATPase (EC 3.6.3.23, 3.A.1.5.-), encoded by 1590_._152_._peg_._1073 or 1590_._152_._peg_._1071 or 1590_._152_._peg_._1072 or (1590_._152_._peg_._1069 or 1590_._152_._peg_._17 or 1590_._152_._peg_._172 or 1590_._152_._peg_._173 or 1590_._152_._peg_._3152 or 1590_._152_._peg_._630 or 1590_._152_._peg_._78).
- H2O [cytosol] + ATP [cytosol] + Phosphate [extracellular] ⇌ ADP [cytosol] + 2 Phosphate [cytosol] + H+ [cytosol]. phosphate-transporting ATPase (EC 3.6.3.27, 3.A.1.7.-, 7.3.2.1), encoded by (1590_._152_._peg_._585 or 1590_._152_._peg_._595) and (1590_._152_._peg_._598 or 1590_._152_._peg_._599) and 1590_._152_._peg_._596 and 1590_._152_._peg_._597.
- H2O [cytosol] + ATP [cytosol] + L-Methionine [extracellular] → ADP [cytosol] + Phosphate [cytosol] + L-Methionine [cytosol] + H+ [cytosol]. nonpolar-amino-acid-transporting ATPase (EC 3.6.3.22), encoded by (1590_._152_._peg_._1554 or 1590_._152_._peg_._2073 or 1590_._152_._peg_._302) and (1590_._152_._peg_._1555 or 1590_._152_._peg_._2072 or 1590_._152_._peg_._300).
- 0.5 O2 [cytosol] + 2.5 H+ [cytosol] + Ubiquinol-8 [cytosol] → H2O [cytosol] + 2.5 H+ [extracellular] + Ubiquinone-8 [cytosol]. cytochrome oxidase bo3 (ubiquinol-8: 2.5 protons), encoded by 1590_._152_._peg_._918 and 1590_._152_._peg_._919.
- H2O [cytosol] + ATP [cytosol] + Choline sulfate [extracellular] → ADP [cytosol] + Phosphate [cytosol] + H+ [cytosol] + Choline sulfate [cytosol]. Choline ABC transport, encoded by 1590_._152_._peg_._1364.
- H2O [cytosol] + ATP [cytosol] + Zn2+ [extracellular] → ADP [cytosol] + Phosphate [cytosol] + Zn2+ [cytosol] + H+ [cytosol]. zinc transport via ABC system (EC 3.A.1.15.-, 7.2.2.s), encoded by 1590_._152_._peg_._419.
- H2O [cytosol] + ATP [cytosol] + Choline [extracellular] → ADP [cytosol] + Phosphate [cytosol] + H+ [cytosol] + Choline [cytosol]. choline transport via ABC system, encoded by 1590_._152_._peg_._1364.
- H2O [cytosol] + ATP [cytosol] + ala-L-asp-L [extracellular] → ADP [cytosol] + Phosphate [cytosol] + H+ [cytosol] + ala-L-asp-L [cytosol]. oligopeptide-transporting ATPase (EC 3.6.3.23, 3.A.1.5.-), encoded by 1590_._152_._peg_._1073 or 1590_._152_._peg_._1071 or 1590_._152_._peg_._1072 or (1590_._152_._peg_._1069 or 1590_._152_._peg_._17 or 1590_._152_._peg_._172 or 1590_._152_._peg_._173 or 1590_._152_._peg_._3152 or 1590_._152_._peg_._630 or 1590_._152_._peg_._78).
- H2O [cytosol] + ATP [cytosol] + Gly-Phe [extracellular] → ADP [cytosol] + Phosphate [cytosol] + H+ [cytosol] + Gly-Phe [cytosol]. Gly-Phe ABC transporters (EC 3.A.1.5.-), encoded by 1590_._152_._peg_._1073 or 1590_._152_._peg_._1071 or 1590_._152_._peg_._1072 or (1590_._152_._peg_._1069 or 1590_._152_._peg_._17 or 1590_._152_._peg_._172 or 1590_._152_._peg_._173 or 1590_._152_._peg_._3152 or 1590_._152_._peg_._630 or 1590_._152_._peg_._78).
- H+ [extracellular] + D-Serine [extracellular] ⇌ H+ [cytosol] + D-Serine [cytosol]. D-serine transport via proton symport (EC 2.A.3.1.-), encoded by 1590_._152_._peg_._1616 or 1590_._152_._peg_._1972 or 1590_._152_._peg_._2890.
- L-Serine [extracellular] + H+ [extracellular] ⇌ L-Serine [cytosol] + H+ [cytosol]. SERt2 (EC 2.A.42.-.-), encoded by (1590_._152_._peg_._1616 or 1590_._152_._peg_._1972 or 1590_._152_._peg_._2890) or 1590_._152_._peg_._438.
- H+ [extracellular] + Xylose [extracellular] ⇌ H+ [cytosol] + Xylose [cytosol]. D-xylose transport in via proton symport, encoded by 1590_._152_._peg_._3070 or (1590_._152_._peg_._291 or 1590_._152_._peg_._795).
- H2O [cytosol] + ATP [cytosol] + Ferrichrome [extracellular] → ADP [cytosol] + Phosphate [cytosol] + H+ [cytosol] + Ferrichrome [cytosol]. ferrichrome transport via ABC system, encoded by 1590_._152_._peg_._2690.
- H2O [cytosol] + ATP [cytosol] + D-Methionine [extracellular] → ADP [cytosol] + Phosphate [cytosol] + H+ [cytosol] + D-Methionine [cytosol]. D-methionine transport via ABC system (EC 7.4.2.j), encoded by (1590_._152_._peg_._1554 or 1590_._152_._peg_._2073 or 1590_._152_._peg_._302) and (1590_._152_._peg_._1555 or 1590_._152_._peg_._2072 or 1590_._152_._peg_._300).
- H2O [cytosol] + ATP [cytosol] + Butyro-betaine [extracellular] → ADP [cytosol] + Phosphate [cytosol] + H+ [cytosol] + Butyro-betaine [cytosol]. Butyro-betaine ABC transport, encoded by 1590_._152_._peg_._329 and 1590_._152_._peg_._329 and 1590_._152_._peg_._330.
- H2O [cytosol] + ATP [cytosol] + Gly-Cys [extracellular] → ADP [cytosol] + Phosphate [cytosol] + H+ [cytosol] + Gly-Cys [cytosol]. Gly-Cys ABC transporters (EC 3.A.1.5.-), encoded by 1590_._152_._peg_._1073 or 1590_._152_._peg_._1071 or 1590_._152_._peg_._1072 or (1590_._152_._peg_._1069 or 1590_._152_._peg_._17 or 1590_._152_._peg_._172 or 1590_._152_._peg_._173 or 1590_._152_._peg_._3152 or 1590_._152_._peg_._630 or 1590_._152_._peg_._78).
- H+ [extracellular] + XAN [extracellular] ⇌ H+ [cytosol] + XAN [cytosol]. Xanthine ion-coupled transport (EC 2.A.40.-.-), encoded by 1590_._152_._peg_._2356.
- H2O [cytosol] + ATP [cytosol] + Gly-Gln [extracellular] → ADP [cytosol] + Phosphate [cytosol] + H+ [cytosol] + Gly-Gln [cytosol]. oligopeptide-transporting ATPase (EC 3.6.3.23, 3.A.1.5.-), encoded by 1590_._152_._peg_._1073 or 1590_._152_._peg_._1071 or 1590_._152_._peg_._1072 or (1590_._152_._peg_._1069 or 1590_._152_._peg_._17 or 1590_._152_._peg_._172 or 1590_._152_._peg_._173 or 1590_._152_._peg_._3152 or 1590_._152_._peg_._630 or 1590_._152_._peg_._78).
- H+ [extracellular] + Allantoin [extracellular] ⇌ H+ [cytosol] + Allantoin [cytosol]. allantoin transport in via proton symport, encoded by 1590_._152_._peg_._2918.
- H+ [extracellular] + Riboflavin [extracellular] ⇌ H+ [cytosol] + Riboflavin [cytosol]. riboflavin transport in via proton symport, encoded by 1590_._152_._peg_._1678.
- H+ [extracellular] + D-Alanine [extracellular] ⇌ H+ [cytosol] + D-Alanine [cytosol]. D-alanine transport via proton symport (EC 2.A.3.1.-), encoded by (1590_._152_._peg_._1616 or 1590_._152_._peg_._1972 or 1590_._152_._peg_._2890) or (1590_._152_._peg_._1616 or 1590_._152_._peg_._1972 or 1590_._152_._peg_._2890).
- H+ [extracellular] + Galactose [extracellular] ⇌ H+ [cytosol] + Galactose [cytosol]. D-galactose transport in via proton symport, encoded by 1590_._152_._peg_._3070.
- H+ [extracellular] + Cytosine [extracellular] ⇌ H+ [cytosol] + Cytosine [cytosol]. cytosine transport in via proton symport, encoded by 1590_._152_._peg_._2918.
- L-Malate [extracellular] + Na+ [extracellular] ⇌ L-Malate [cytosol] + Na+ [cytosol]. Na+/malate symporter, encoded by 1590_._152_._peg_._44 or 1590_._152_._peg_._894.
- 2-Oxoglutarate [cytosol] + L-Malate [extracellular] ⇌ 2-Oxoglutarate [extracellular] + L-Malate [cytosol]. a-ketoglutarate/malate translocator, extracellular, encoded by 1590_._152_._peg_._882.
- 2-Oxoglutarate [extracellular] + H+ [extracellular] ⇌ 2-Oxoglutarate [cytosol] + H+ [cytosol]. Transport of a-ketoglutarate, extracellular (EC 2.A.1.6.-), encoded by 1590_._152_._peg_._44 or 1590_._152_._peg_._894.
- H+ [extracellular] + L-Malate [extracellular] ⇌ H+ [cytosol] + L-Malate [cytosol]. Maltose permease MAL31 (EC 2.A.56.-.-), encoded by 1590_._152_._peg_._44 or 1590_._152_._peg_._894.
- H+ [extracellular] + Thiamin [extracellular] ⇌ H+ [cytosol] + Thiamin [cytosol]. Thiamine transporter, encoded by 1590_._152_._peg_._2918.
- H+ [extracellular] + L-Lactate [extracellular] ⇌ H+ [cytosol] + L-Lactate [cytosol]. L-lactate reversible transport via proton symport, encoded by 1590_._152_._peg_._1619.
- L-Lysine [extracellular] + H+ [extracellular] ⇌ L-Lysine [cytosol] + H+ [cytosol]. L-lysine reversible transport via proton symport, encoded by 1590_._152_._peg_._820.
- H2O [cytosol] + ATP [cytosol] + BET [extracellular] → ADP [cytosol] + Phosphate [cytosol] + H+ [cytosol] + BET [cytosol]. Glycine betaine transport via ABC system (EC 3.A.1.12.-), encoded by (1590_._152_._peg_._329 and 1590_._152_._peg_._329 and 1590_._152_._peg_._330) or 1590_._152_._peg_._330.
- H2O [cytosol] + ATP [cytosol] + Gly-Tyr [extracellular] → ADP [cytosol] + Phosphate [cytosol] + H+ [cytosol] + Gly-Tyr [cytosol]. Gly-Try ABC transporters (EC 3.A.1.5.-), encoded by 1590_._152_._peg_._1073 or 1590_._152_._peg_._1071 or 1590_._152_._peg_._1072 or (1590_._152_._peg_._1069 or 1590_._152_._peg_._17 or 1590_._152_._peg_._172 or 1590_._152_._peg_._173 or 1590_._152_._peg_._3152 or 1590_._152_._peg_._630 or 1590_._152_._peg_._78).
- H2O [cytosol] + ATP [cytosol] + fe3 [extracellular] → ADP [cytosol] + Phosphate [cytosol] + H+ [cytosol] + fe3 [cytosol]. ATP phosphohydrolase (ferric-ion-transporting) (EC 3.6.3.30, 7.2.2.e), no gene assigned.
- H+ [cytosol] + Na+ [extracellular] ⇌ H+ [extracellular] + Na+ [cytosol]. Proton sodium antiport, encoded by (1590_._152_._peg_._2458 or 1590_._152_._peg_._362) or (1590_._152_._peg_._2276 or 1590_._152_._peg_._2329 or 1590_._152_._peg_._659 or 1590_._152_._peg_._737) or (1590_._152_._peg_._2276 or 1590_._152_._peg_._2329 or 1590_._152_._peg_._659 or 1590_._152_._peg_._737).
- 2 H+ [cytosol] + Nitrate [cytosol] + Menaquinol 8 [cytosol] ⇌ H2O [cytosol] + 2 H+ [extracellular] + Nitrite [cytosol] + Menaquinone 8 [cytosol]. Nitrate reductase (Menaquinol-8), encoded by 1590_._152_._peg_._1268 and 1590_._152_._peg_._1269 and 1590_._152_._peg_._1272.
- Mn2+ [extracellular] + H+ [extracellular] → Mn2+ [cytosol] + H+ [cytosol]. manganese transport in via proton symport (EC 2.A.55.-.-), encoded by 1590_._152_._peg_._1095 or 1590_._152_._peg_._236 or 1590_._152_._peg_._2593.
- Co2+ [cytosol] ⇌ Co2+ [extracellular]. cobalt transport in/out via permease (no H+), encoded by 1590_._152_._peg_._1939.
- 2 H+ [cytosol] + Nitrate [cytosol] + Ubiquinol-8 [cytosol] → H2O [cytosol] + 2 H+ [extracellular] + Nitrite [cytosol] + Ubiquinone-8 [cytosol]. Nitrate reductase (Ubiquinol-8) (EC 1.7.99.4), encoded by 1590_._152_._peg_._1268 and 1590_._152_._peg_._1269 and 1590_._152_._peg_._1272.
- H2O [cytosol] + ATP [cytosol] + ARSENOBETAINE [extracellular] → ADP [cytosol] + Phosphate [cytosol] + H+ [cytosol] + ARSENOBETAINE [cytosol]. arsenobetaine transport in via ABC system, encoded by 1590_._152_._peg_._329 and 1590_._152_._peg_._329 and 1590_._152_._peg_._330.
- H2O [cytosol] + ATP [cytosol] + L-Methionine S-oxide [extracellular] → ADP [cytosol] + Phosphate [cytosol] + H+ [cytosol] + L-Methionine S-oxide [cytosol]. L-methionine S-oxide transport via ABC system, encoded by (1590_._152_._peg_._1554 or 1590_._152_._peg_._2073 or 1590_._152_._peg_._302) and (1590_._152_._peg_._1555 or 1590_._152_._peg_._2072 or 1590_._152_._peg_._300).
- H2O [cytosol] + ATP [cytosol] + Hg2+ [cytosol] → ADP [cytosol] + Phosphate [cytosol] + H+ [cytosol] + Hg2+ [extracellular]. Mercury (Hg+2) ABC transporter, encoded by 1590_._152_._peg_._2646 or 1590_._152_._peg_._2881 or 1590_._152_._peg_._2910.
- H2O [cytosol] + ATP [cytosol] + Ala-Leu [extracellular] → ADP [cytosol] + Phosphate [cytosol] + H+ [cytosol] + Ala-Leu [cytosol]. oligopeptide-transporting ATPase (EC 3.6.3.23, 3.A.1.5.-), encoded by 1590_._152_._peg_._1073 or 1590_._152_._peg_._1071 or 1590_._152_._peg_._1072 or (1590_._152_._peg_._1069 or 1590_._152_._peg_._17 or 1590_._152_._peg_._172 or 1590_._152_._peg_._173 or 1590_._152_._peg_._3152 or 1590_._152_._peg_._630 or 1590_._152_._peg_._78).
- H2O [cytosol] + ATP [cytosol] + gly-asp-L [extracellular] → ADP [cytosol] + Phosphate [cytosol] + H+ [cytosol] + gly-asp-L [cytosol]. oligopeptide-transporting ATPase (EC 3.6.3.23), encoded by 1590_._152_._peg_._1073 or 1590_._152_._peg_._1071 or 1590_._152_._peg_._1072 or (1590_._152_._peg_._1069 or 1590_._152_._peg_._17 or 1590_._152_._peg_._172 or 1590_._152_._peg_._173 or 1590_._152_._peg_._3152 or 1590_._152_._peg_._630 or 1590_._152_._peg_._78).
- 0.5 O2 [cytosol] + 2 H+ [cytosol] + Menaquinol 8 [cytosol] → H2O [cytosol] + 2 H+ [extracellular] + Menaquinone 8 [cytosol]. cytochrome oxidase bd (menaquinol-8: 2 protons), encoded by 1590_._152_._peg_._918 or 1590_._152_._peg_._919.
- H2O [cytosol] + ATP [cytosol] + D-Ribose [extracellular] → ADP [cytosol] + Phosphate [cytosol] + H+ [cytosol] + D-Ribose [cytosol]. monosaccharide-transporting ATPase (EC 3.6.3.17), encoded by 1590_._152_._peg_._3128.
- H+ [extracellular] + HYXN [extracellular] ⇌ H+ [cytosol] + HYXN [cytosol]. Hypoxanthine ion-coupled transport, encoded by 1590_._152_._peg_._2358 or 1590_._152_._peg_._690.
- H2O [cytosol] + ATP [cytosol] + crotonobetaine [extracellular] → ADP [cytosol] + Phosphate [cytosol] + H+ [cytosol] + crotonobetaine [cytosol]. Crotono-betaine ABC transport, encoded by 1590_._152_._peg_._329 and 1590_._152_._peg_._329 and 1590_._152_._peg_._330.
- H2O [cytosol] + ATP [cytosol] + gly-pro-L [extracellular] → ADP [cytosol] + Phosphate [cytosol] + H+ [cytosol] + gly-pro-L [cytosol]. Dipeptide transport via ABC system (gly-pro-L) (EC 3.A.1.5.-), encoded by 1590_._152_._peg_._1073 or 1590_._152_._peg_._1071 or 1590_._152_._peg_._1072 or (1590_._152_._peg_._1069 or 1590_._152_._peg_._17 or 1590_._152_._peg_._172 or 1590_._152_._peg_._173 or 1590_._152_._peg_._3152 or 1590_._152_._peg_._630 or 1590_._152_._peg_._78).
- H2O [cytosol] + ATP [cytosol] + Gly-Leu [extracellular] → ADP [cytosol] + Phosphate [cytosol] + H+ [cytosol] + Gly-Leu [cytosol]. Gly-Leu ABC transporters (EC 3.A.1.5.-), encoded by 1590_._152_._peg_._1073 or 1590_._152_._peg_._1071 or 1590_._152_._peg_._1072 or (1590_._152_._peg_._1069 or 1590_._152_._peg_._17 or 1590_._152_._peg_._172 or 1590_._152_._peg_._173 or 1590_._152_._peg_._3152 or 1590_._152_._peg_._630 or 1590_._152_._peg_._78).
- H2O [cytosol] + ATP [cytosol] + BIOT [extracellular] → ADP [cytosol] + Phosphate [cytosol] + H+ [cytosol] + BIOT [cytosol]. Biotin ABC transporter, encoded by 1590_._152_._peg_._296.
- H2O [cytosol] + ATP [cytosol] + Mn2+ [extracellular] → ADP [cytosol] + Phosphate [cytosol] + Mn2+ [cytosol] + H+ [cytosol]. ABC-type manganese permease complex (EC 3.6.3.35, 3.A.1.15.-, 7.2.2.c), encoded by 1590_._152_._peg_._889 and 1590_._152_._peg_._890 and 1590_._152_._peg_._891.
- O2 [extracellular] ⇌ O2 [cytosol]. O2 transport via diffusion, no gene assigned.
- H2O [cytosol] + ATP [cytosol] + gly-glu-L [extracellular] → ADP [cytosol] + Phosphate [cytosol] + H+ [cytosol] + gly-glu-L [cytosol]. Dipeptide transport via ABC system (gly-glu), encoded by 1590_._152_._peg_._1073 or 1590_._152_._peg_._1071 or 1590_._152_._peg_._1072 or (1590_._152_._peg_._1069 or 1590_._152_._peg_._17 or 1590_._152_._peg_._172 or 1590_._152_._peg_._173 or 1590_._152_._peg_._3152 or 1590_._152_._peg_._630 or 1590_._152_._peg_._78).
- H2O [cytosol] + ATP [cytosol] + Ala-Gln [extracellular] → ADP [cytosol] + Phosphate [cytosol] + H+ [cytosol] + Ala-Gln [cytosol]. oligopeptide-transporting ATPase (EC 3.6.3.23, 3.A.1.5.-), encoded by 1590_._152_._peg_._1073 or 1590_._152_._peg_._1071 or 1590_._152_._peg_._1072 or (1590_._152_._peg_._1069 or 1590_._152_._peg_._17 or 1590_._152_._peg_._172 or 1590_._152_._peg_._173 or 1590_._152_._peg_._3152 or 1590_._152_._peg_._630 or 1590_._152_._peg_._78).
- H+ [extracellular] + Uracil [extracellular] ⇌ H+ [cytosol] + Uracil [cytosol]. Uracil permease (EC 2.A.40.-.-), encoded by 1590_._152_._peg_._2918 or 1590_._152_._peg_._2090.
- H2O [cytosol] + ATP [cytosol] + L-Glutamine [extracellular] → ADP [cytosol] + Phosphate [cytosol] + L-Glutamine [cytosol] + H+ [cytosol]. ATP phosphohydrolase (polar-amino-acid-importing) (EC 3.6.3.21, 7.4.2.1), encoded by 1590_._152_._peg_._715.
- H2O [cytosol] + ATP [cytosol] + met-L-ala-L [extracellular] → ADP [cytosol] + Phosphate [cytosol] + H+ [cytosol] + met-L-ala-L [cytosol]. Dipeptide transport via ABC system (met-ala) (EC 3.A.1.5.-), encoded by 1590_._152_._peg_._1073 or 1590_._152_._peg_._1071 or 1590_._152_._peg_._1072 or (1590_._152_._peg_._1069 or 1590_._152_._peg_._17 or 1590_._152_._peg_._172 or 1590_._152_._peg_._173 or 1590_._152_._peg_._3152 or 1590_._152_._peg_._630 or 1590_._152_._peg_._78).
- H2O [cytosol] + ATP [cytosol] + gly-asn-L [extracellular] → ADP [cytosol] + Phosphate [cytosol] + H+ [cytosol] + gly-asn-L [cytosol]. Dipeptide transport via ABC system (gly-asn) (EC 3.A.1.5.-), encoded by 1590_._152_._peg_._1073 or 1590_._152_._peg_._1071 or 1590_._152_._peg_._1072 or (1590_._152_._peg_._1069 or 1590_._152_._peg_._17 or 1590_._152_._peg_._172 or 1590_._152_._peg_._173 or 1590_._152_._peg_._3152 or 1590_._152_._peg_._630 or 1590_._152_._peg_._78).
- K+ [extracellular] ⇌ K+ [cytosol]. Potassium uptake (EC 1.A.1.-.-), encoded by 1590_._152_._peg_._1991.
- H2O [cytosol] + ATP [cytosol] + Ala-His [extracellular] → ADP [cytosol] + Phosphate [cytosol] + H+ [cytosol] + Ala-His [cytosol]. oligopeptide-transporting ATPase (EC 3.6.3.23, 3.A.1.5.-), encoded by 1590_._152_._peg_._1073 or 1590_._152_._peg_._1071 or 1590_._152_._peg_._1072 or (1590_._152_._peg_._1069 or 1590_._152_._peg_._17 or 1590_._152_._peg_._172 or 1590_._152_._peg_._173 or 1590_._152_._peg_._3152 or 1590_._152_._peg_._630 or 1590_._152_._peg_._78).
- H2O [cytosol] + ATP [cytosol] + Thiamin [extracellular] → ADP [cytosol] + Phosphate [cytosol] + H+ [cytosol] + Thiamin [cytosol]. thiamine transport via ABC system (EC 7.6.2.p), encoded by 1590_._152_._peg_._188 and 1590_._152_._peg_._189.
- CO2 [extracellular] ⇌ CO2 [cytosol]. CO2 transporter via diffusion, no gene assigned.
- Nicotinamide ribonucleotide [extracellular] → Nicotinamide ribonucleotide [cytosol]. NMN permease, no gene assigned.
- H+ [extracellular] + L-Isoleucine [extracellular] → H+ [cytosol] + L-Isoleucine [cytosol]. Branched chain amino acid:H+ symporter (Isoleucine), no gene assigned.
- PAN [extracellular] + Na+ [extracellular] → PAN [cytosol] + Na+ [cytosol]. Pantothenate sodium symporter, no gene assigned.
- Lanosterol [extracellular] → Lanosterol [cytosol]. ATP-dependent permease AUS1, no gene assigned.
- Sulfate [extracellular] + H+ [extracellular] → Sulfate [cytosol] + H+ [cytosol]. sulfate transport in via proton symport (EC 2.A.53.-.-), no gene assigned.
- Menaquinone 7 [extracellular] → Menaquinone 7 [cytosol]. Menaquinone transport, no gene assigned.
- H+ [extracellular] + Folate [extracellular] → H+ [cytosol] + Folate [cytosol]. folate transport via proton simport, no gene assigned.
- Ca2+ [extracellular] + H+ [cytosol] → Ca2+ [cytosol] + H+ [extracellular]. calcium transport in/out via proton antiporter (EC 2.A.19.-.-), no gene assigned.
- H+ [extracellular] + ocdca [extracellular] → H+ [cytosol] + ocdca [cytosol]. Octadecanoate transport via proton symport, no gene assigned.
- Cl- [extracellular] → Cl- [cytosol]. chlorideion transport out via diffusion, no gene assigned.
- H2O [cytosol] + ATP [cytosol] + Spermidine [extracellular] → ADP [cytosol] + Phosphate [cytosol] + H+ [cytosol] + Spermidine [cytosol]. spermidine transport via ABC system (EC 3.6.3.31), no gene assigned.
- H+ [extracellular] + L-Valine [extracellular] → H+ [cytosol] + L-Valine [cytosol]. L-valine transport in via proton symport, no gene assigned.
- H2O [cytosol] + ATP [cytosol] + Heme [extracellular] → ADP [cytosol] + Phosphate [cytosol] + Heme [cytosol] + H+ [cytosol]. Heme transport via ABC system, no gene assigned.
- H2O [cytosol] + ATP [cytosol] + Cu2+ [extracellular] → ADP [cytosol] + Phosphate [cytosol] + Cu2+ [cytosol] + H+ [cytosol]. Copper transport via ABC system, encoded by 1590_._152_._peg_._2646 or 1590_._152_._peg_._2881 or 1590_._152_._peg_._2910.
- H2O [cytosol] + ATP [cytosol] + Cu2+ [cytosol] → ADP [cytosol] + Phosphate [cytosol] + Cu2+ [extracellular] + H+ [cytosol]. Copper-transporting ATPase (EC 3.6.3.-, 3.6.3.4, 3.A.3.-.-), encoded by 1590_._152_._peg_._2646 or 1590_._152_._peg_._2881 or 1590_._152_._peg_._2910.
- H2O [cytosol] + ATP [cytosol] + Mg [extracellular] → ADP [cytosol] + Phosphate [cytosol] + H+ [cytosol] + Mg [cytosol]. Mg2+-importing ATPase (EC 3.6.3.2, 7.2.2.m), no gene assigned.
- Mg [cytosol] ⇌ Mg [extracellular]. magnesium transport in/out via permease (no H+) (EC 1.A.35.-.-), encoded by 1590_._152_._peg_._1939.

Genes: 1590_._152_._peg_._918, 1590_._152_._peg_._1554, 1590_._152_._peg_._2073, 1590_._152_._peg_._302, 1590_._152_._peg_._1555, 1590_._152_._peg_._2072, 1590_._152_._peg_._300, 1590_._152_._peg_._2646, 1590_._152_._peg_._2881, 1590_._152_._peg_._2910, 1590_._152_._peg_._1616, 1590_._152_._peg_._1972, 1590_._152_._peg_._2890, 1590_._152_._peg_._1073, 1590_._152_._peg_._1071, 1590_._152_._peg_._1072, 1590_._152_._peg_._1069, 1590_._152_._peg_._17, 1590_._152_._peg_._172, 1590_._152_._peg_._173, 1590_._152_._peg_._3152, 1590_._152_._peg_._630, 1590_._152_._peg_._78, 1590_._152_._peg_._1174, 1590_._152_._peg_._3030, 1590_._152_._peg_._3043, 1590_._152_._peg_._721, 1590_._152_._peg_._1080, 1590_._152_._peg_._1849, 1590_._152_._peg_._3034, 1590_._152_._peg_._1122, 1590_._152_._peg_._1121, 1590_._152_._peg_._2451, 1590_._152_._peg_._3070, 1590_._152_._peg_._200, 1590_._152_._peg_._202, 1590_._152_._peg_._1057, 1590_._152_._peg_._313, 1590_._152_._peg_._1238, 1590_._152_._peg_._585, 1590_._152_._peg_._595, 1590_._152_._peg_._598, 1590_._152_._peg_._599, 1590_._152_._peg_._596, 1590_._152_._peg_._597, 1590_._152_._peg_._919, 1590_._152_._peg_._1364, 1590_._152_._peg_._419, 1590_._152_._peg_._161, 1590_._152_._peg_._2788, 1590_._152_._peg_._3060, 1590_._152_._peg_._3061, 1590_._152_._peg_._438, 1590_._152_._peg_._291, 1590_._152_._peg_._795, 1590_._152_._peg_._2690, 1590_._152_._peg_._2212, 1590_._152_._peg_._2572, 1590_._152_._peg_._329, 1590_._152_._peg_._330, 1590_._152_._peg_._2356, 1590_._152_._peg_._2918, 1590_._152_._peg_._1678, 1590_._152_._peg_._3122, 1590_._152_._peg_._3124, 1590_._152_._peg_._882, 1590_._152_._peg_._44, 1590_._152_._peg_._894, 1590_._152_._peg_._507, 1590_._152_._peg_._505, 1590_._152_._peg_._510, 1590_._152_._peg_._511, 1590_._152_._peg_._506, 1590_._152_._peg_._1619, 1590_._152_._peg_._820, 1590_._152_._peg_._2458, 1590_._152_._peg_._362, 1590_._152_._peg_._2276, 1590_._152_._peg_._2329, 1590_._152_._peg_._659, 1590_._152_._peg_._737, 1590_._152_._peg_._1268, 1590_._152_._peg_._1269, 1590_._152_._peg_._1272, 1590_._152_._peg_._1095, 1590_._152_._peg_._236, 1590_._152_._peg_._2593, 1590_._152_._peg_._1939, 1590_._152_._peg_._229, 1590_._152_._peg_._230, 1590_._152_._peg_._2806, 1590_._152_._peg_._3128, 1590_._152_._peg_._2358, 1590_._152_._peg_._690, 1590_._152_._peg_._296, 1590_._152_._peg_._889, 1590_._152_._peg_._890, 1590_._152_._peg_._891, 1590_._152_._peg_._2090, 1590_._152_._peg_._715, 1590_._152_._peg_._1991, 1590_._152_._peg_._188, 1590_._152_._peg_._189, 1590_._152_._peg_._1173, 1590_._152_._peg_._2419, 1590_._152_._peg_._1175, 1590_._152_._peg_._213, 1590_._152_._peg_._247, 1590_._152_._peg_._2608, 1590_._152_._peg_._2714, 1590_._152_._peg_._3025, 1590_._152_._peg_._394, 1590_._152_._peg_._397, 1590_._152_._peg_._942, 1590_._152_._peg_._2420, 1590_._152_._peg_._2607

Subsystem: Transport